Pyrimidine metabolism in Gardnerella vaginalis JCP8108
Subsystem of 1261066.4 (emmamglass/bacterialvaginosis_interactions), a genome-scale metabolic model of Gardnerella vaginalis JCP8108. It holds 33 reactions and 35 genes.
The model file names no subsystems; reactions are grouped by the subsystem or pathway that their identifiers have in BiGG, VMH, KEGG or MetaCyc, so a group may be only a fragment of its pathway.
Identifiers like bih:BIP78_1623 are KEGG genes, often of other species, which seem to stand in for this genome's matching genes.

reaction | equation | compartment | EC | gene rule | PMID
5'-Nucleotidase (Dcmp) | dCMP + H2O → Deoxycytidine + Phosphate | cytosol | 3.1.3.-, 3.1.3.5 | bih:BIP78_1623 | -
Cytidine-5'-Monophosphate Phosphohydrolase | CMP + H2O → Cytidine + Phosphate | cytosol | 3.1.3.5, 3.1.3.91 | bih:BIP78_1623 | -
ODCase | Orotidylic acid + H+ → CO2 + UMP | cytosol | 4.1.1.23 | gvh:HMPREF9231_0814 or gvg:HMPREF0421_20759 | -
Rxnqt-4150 | UMP + H2O → Uridine + Phosphate | cytosol | 3.1.3.5 | bih:BIP78_1623 | -
Uridine:Phosphate Alpha-D-Ribosyltransferase | Phosphate + Uridine ⇌ Uracil + Ribose 1-phosphate | cytosol | 2.4.2.2, 2.4.2.3 | psyt:DSAG12_03462 | -
deoxyuridine:orthophosphate 2-deoxy-D-ribosyltransferase | Phosphate + Deoxyuridine ⇌ Uracil + deoxyribose-1-phosphate | cytosol | 2.4.2.1, 2.4.2.23, 2.4.2.3 | psyt:DSAG12_03462 | -
UMP diphosphorylase | Uracil + PRPP → PPi + H+ + UMP | cytosol | 2.4.2.9 | gvg:HMPREF0421_20089 | -
Ump Kinase | ATP + H+ + UMP ⇌ ADP + UDP | cytosol | 2.7.4.14, 2.7.4.22, 2.7.4.4 | ske:Sked_19860 or gvg:HMPREF0421_20809 | -
CARBPSYN-RXN | L-Glutamine + H2CO3 + H2O + 2 ATP → Carbamoylphosphate + 2 ADP + Phosphate + L-Glutamate + 2 H+ | cytosol | 6.3.5.5 | gvh:HMPREF9231_0807 or gvh:HMPREF9231_0806 or haxi:HAALTHF_04080n | -
ASPCARBTRANS-RXN | L-Aspartate + Carbamoylphosphate → Phosphate + H+ + N-Carbamoyl-L-aspartate | cytosol | 2.1.3.2 | gvg:HMPREF0421_20748 | -
Dihydroorotase | N-Carbamoyl-L-aspartate + H+ ⇌ S-Dihydroorotate + H2O | cytosol | 3.5.2.3 | gvg:HMPREF0421_20749 | -
(S)-dihydroorotate:quinone oxidoreductase | Chinone + S-Dihydroorotate ⇌ Orotate + Quinol | cytosol | 1.3.5.2 | gvh:HMPREF9231_1161 | -
(S)-Dihydroorotate:Nad+ Oxidoreductase | NAD + S-Dihydroorotate ⇌ NADH + H+ + Orotate | cytosol | 1.3.1.14, 1.3.3.2 | gvg:HMPREF0421_20752 | -
OPRT | PPi + H+ + Orotidylic acid ⇌ PRPP + Orotate | cytosol | 2.4.2.10 | bla:BLA_0674 or gvg:HMPREF0421_20753 | -
Cytidylate Kinase | ATP + CMP + H+ ⇌ ADP + CDP | cytosol | 2.7.4.14, 2.7.4.25 | ske:Sked_19860 | -
2'-Deoxycytidine diphosphate:oxidized-thioredoxin 2'-oxidoreductase | CDP + trdrd ⇌ dCDP + H2O + trdox | cytosol | 1.17.4.1 | gvg:HMPREF0421_21332 or gva:HMPREF0424_0176 or jpo:G7058_09485 or mev:Metev_0772 | -
Cytidylate Kinase | ATP + H+ + dCMP ⇌ ADP + dCDP | cytosol | 2.7.4.14, 2.7.4.25 | ske:Sked_19860 | -
Thioredoxin Reductase (Nadph) | trdox + NADPH + H+ ⇌ trdrd + NADP | cytosol | 1.6.4.5, 1.8.1.9 | cmr:Cycma_1744 or nou:Natoc_1353 or tnr:Thena_0898 or gvg:HMPREF0421_20118 or tsm:ASU32_13775 | -
2'-Deoxyuridine 5'-diphosphate:oxidized-thioredoxin | UDP + trdrd ⇌ dUDP + H2O + trdox | cytosol | 1.17.4.1 | gvg:HMPREF0421_21332 or gva:HMPREF0424_0176 or jpo:G7058_09485 or mev:Metev_0772 | -
ATP:dUMP phosphotransferase | ATP + H+ + dUMP ⇌ ADP + dUDP | cytosol | 2.7.4.4, 2.7.4.9 | gvg:HMPREF0421_20269 | -
Atp:Dudp Phosphotransferase | ATP + dUDP ⇌ ADP + dUTP | cytosol | 2.7.4.6 | - | -
Dctp Deaminase | dCTP + H2O + H+ ⇌ dUTP + NH3 | cytosol | 3.5.4.13 | gvg:HMPREF0421_20194 | -
Dutp Pyrophosphatase | H2O + dUTP → PPi + 2 H+ + dUMP | cytosol | 3.6.1.19, 3.6.1.23 | cst:CLOST_0588 or gvg:HMPREF0421_20398 or gvg:HMPREF0421_20624 | -
5'-Nucleotidase (Dump) | dUMP + H2O → Deoxyuridine + Phosphate | cytosol | 3.1.3.5 | bih:BIP78_1623 | -
5,10-Methylenetetrahydrofolate:dUMP C-methyltransferase | 5-10-Methylenetetrahydrofolate + dUMP → dTMP + Dihydrofolate | cytosol | 2.1.1.45 | gvg:HMPREF0421_20547 | -
5'-nucleotidase (dTMP) | dTMP + H2O → Thymidine + Phosphate | cytosol | 3.1.3.35, 3.1.3.5 | bih:BIP78_1623 | -
Thymidylate Kinase | ATP + H+ + dTMP ⇌ dTDP + ADP | cytosol | 2.7.4.12, 2.7.4.13, 2.7.4.9 | gvg:HMPREF0421_20269 | -
ATP:pseudouridine 5'-phosphotransferase | Pseudouridine + ATP ⇌ Pseudouridine 5'-phosphate + ADP + H+ | cytosol | 2.7.1.83 | gvg:HMPREF0421_21148 | -
P1,P4-Bis(5'-Uridyl)-Tetraphosphate Uridylohydrolase | UppppU + H2O → UTP + H+ + UMP | cytosol | 3.6.1.17 | pas:Pars_2202 | -
CTP aminohydrolase | CTP + H2O + H+ ⇌ NH3 + UTP | cytosol | 3.5.4.13 | gvg:HMPREF0421_20194 | -
CTP synthase | H2O + ATP + L-Glutamine + UTP → ADP + Phosphate + L-Glutamate + CTP + 2 H+ | cytosol | 6.3.4.2 | gvg:HMPREF0421_21084 | -
Utp:Ammonia Ligase (Adp-Forming) | ATP + NH3 + UTP → ADP + Phosphate + CTP + 2 H+ | cytosol | 6.3.4.2 | gvg:HMPREF0421_21084 | -
Cytidine-5'-Monophosphate Phosphoribohydrolase | H2O + CMP ⇌ Cytosine + alpha-D-Ribose 5-phosphate | cytosol | 3.2.2.10 | prag:EKN56_03970 | -